Pyrimidine catabolism in Bacillus cereus BDRD ST26
Subsystem of AGORA2 Bacillus cereus BDRD ST26, a genome-scale metabolic model of Bacillus cereus BDRD ST26, version 2.01. It holds 21 reactions and 34 genes.

1. ATP:2-deoxy-5-hydroxymethylcytidine-5-diphosphate phosphotransferase
   2-Deoxy-5-hydroxymethylcytidine-5-diphosphate + ATP <=> 2-Deoxy-5-hydroxymethylcytidine-5-triphosphate + ADP  (cytosol)
   Genes: WP_000415887.1

2. Cytosine Deaminase, EC 3.5.4.1
   cytosine + H2O + H+ => Ammonium + uracil  (cytosol)
   Genes: BCERE0013_RS21470
   Rhea 20608; KEGG R00974; MetaNetX MNXR96927

3. Pyrimidine-Nucleoside Phosphorylase (Uracil), EC 2.4.2.2, 2.4.2.3
   phosphate + Uridine <=> alpha-D-Ribose 1-phosphate + uracil  (cytosol)
   Genes: WP_002081390.1 or BCERE0013_RS09000 or BCERE0013_RS19665 or WP_001243081.1
   Rhea 24391; KEGG R01876; MetaNetX MNXR103377

4. pyrimidine nucleoside phosphorylase cytosine, EC 2.4.2.2
   cytosine + alpha-D-Ribose 1-phosphate <=> Cytidine + phosphate  (cytosol)
   Genes: WP_002081390.1 or WP_001243081.1 or BCERE0013_RS09000 or BCERE0013_RS19665
   MetaNetX MNXR4547

5. Cytidine Deaminase, EC 3.5.4.5
   Cytidine + H2O + H+ => Ammonium + Uridine  (cytosol)
   Genes: (WP_001019675.1 or WP_001014347.1 or WP_000358525.1 or BCERE0013_RS08995 or BCERE0013_RS20730) or BCERE0013_RS20415
   Rhea 16072; KEGG R01878; MetaNetX MNXR97039

6. dCTP aminohydrolase (dUMP-forming)
   dCTP + 2 H2O => dUMP + Ammonium + Diphosphate  (cytosol)
   Genes: WP_001014347.1 or WP_000358525.1 or WP_001019675.1 or BCERE0013_RS20730 or BCERE0013_RS08995
   MetaNetX MNXR93919

7. 5-Nucleotidase (dUMP), EC 3.1.3.5, 3.1.3.89
   dUMP + H2O => Deoxyuridine + phosphate  (cytosol)
   Genes: BCERE0013_RS19740 or BCERE0013_RS14770
   Rhea 29358; KEGG R02102; MetaNetX MNXR102028

8. NAD dependent dihydoorotic acid dehydrogenase
   (S)-dihydroorotate + NAD+ => H+ + NADH + Orotate  (cytosol)
   Genes: 526975.3.4617_10.peg or 526975.3.4618_11.peg

9. Dihydropyrimidinase (5, 6-Dihydrouracil), EC 3.5.2.2
   5,6-dihydrouracil + H2O => N-carbamoyl-beta-alaninate + H+  (cytosol)
   Genes: BCERE0013_RS10500 or BCERE0013_RS16075
   Rhea 16124; KEGG R02269; MetaNetX MNXR97432

10. DUTP Diphosphatase, EC 3.6.1.-, 3.6.1.23, 3.6.1.9
   dUTP + H2O => dUMP + H+ + Diphosphate  (cytosol)
   Genes: (BCERE0013_RS28660 or BCERE0013_RS24920 or WP_000776947.1 or BCERE0013_RS18725 or WP_000959520.1) or (BCERE0013_RS03315 or BCERE0013_RS13560 or BCERE0013_RS06790 or WP_000796248.1 or WP_001104267.1 or WP_000010588.1 or WP_001104979.1)
   Rhea 10251; KEGG R02100; MetaNetX MNXR97822

11. 5-Methylcytosine aminohydrolase, EC 3.5.4.1
   5-Methylcytosine + H2O + H+ => Ammonium + Thymine  (cytosol)
   Genes: BCERE0013_RS21470
   MetaNetX MNXR83288

12. 5, 6-Dihydrothymine:NAD+ Oxidoreductase, EC 1.3.1.1
   H+ + NADH + Thymine => 5,6-dihydrothymine + NAD+  (cytosol)
   Genes: WP_001231392.1 or BCERE0013_RS12435
   KEGG R01414; MetaNetX MNXR105323

13. Dihydropyrimidinase (Dihydrothymine), EC 3.5.2.2
   5,6-dihydrothymine + H2O => 3-Ureidoisobutyrate + H+  (cytosol)
   Genes: BCERE0013_RS16075 or BCERE0013_RS10500
   MetaNetX MNXR97433

14. 5-Nucleotidase (UMP), EC 3.1.3.5
   H2O + UMP => phosphate + Uridine  (cytosol)
   Genes: BCERE0013_RS19740 or BCERE0013_RS14770
   Rhea 29362; KEGG R00963; MetaNetX MNXR102032

15. 5-Nucleotidase (CMP), EC 3.1.3.5, 3.1.3.91
   CMP + H2O => Cytidine + phosphate  (cytosol)
   Genes: BCERE0013_RS19740 or BCERE0013_RS14770
   Rhea 29370; KEGG R00511; MetaNetX MNXR102034

16. 5-Nucleotidase (dTMP), EC 3.1.3.35, 3.1.3.5, 3.1.3.89
   dTMP + H2O => phosphate + Thymidine  (cytosol)
   Genes: BCERE0013_RS14770 or BCERE0013_RS19740
   Rhea 11083; KEGG R01569; MetaNetX MNXR102035

17. 5, 6-Dihydrouracil:NAD+ Oxidoreductase, EC 1.3.1.1
   5,6-dihydrouracil + NAD+ => H+ + NADH + uracil  (cytosol)
   Genes: WP_001231392.1 or BCERE0013_RS12435
   MetaNetX MNXR5810

18. dCMP deaminase irreversible
   dCMP + H2O + H+ => dUMP + Ammonium  (cytosol)
   Genes: BCERE0013_RS21135

19. Deoxycytidine Deaminase, EC 3.5.4.5
   Deoxycytidine + H2O + H+ => Deoxyuridine + Ammonium  (cytosol)
   Genes: (BCERE0013_RS20730 or BCERE0013_RS08995 or WP_001014347.1 or WP_000358525.1 or WP_001019675.1) or BCERE0013_RS20415
   Rhea 13436; KEGG R02485; MetaNetX MNXR97207

20. 5-Nucleotidase (dCMP), EC 3.1.3.5, 3.1.3.89
   dCMP + H2O => Deoxycytidine + phosphate  (cytosol)
   Genes: BCERE0013_RS14770 or BCERE0013_RS19740
   Rhea 29366; KEGG R01664; MetaNetX MNXR102033

21. ATP:Deoxycitidine 5-Phosphotransferase, EC 2.7.1.74
   ATP + Deoxycytidine => ADP + dCMP + H+  (cytosol)
   Genes: WP_001053585.1
   MetaNetX MNXR1459